EMBL GEMs Bacteroides plebeius DSM 17135: Glycine, serine, alanine, and threonine metabolism
Organism: Bacteroides plebeius DSM 17135
3 reactions and 3 genes.
The model file names no subsystems; reactions are grouped by the subsystem or pathway that their identifiers have in BiGG, VMH, KEGG or MetaCyc, so a group may be only a fragment of its pathway.

reaction | equation | compartment | EC | gene rule | PMID
Glycine C acetyltransferase  irreversible | L-2-Amino-3-oxobutanoate + CoA → Acetyl-CoA + Glycine | cytosol | 2.3.1.37 | kbl | -
L-allo-Threonine Aldolase | L-Allo-threonine → Acetaldehyde + Glycine | cytosol | 4.1.2.5 | glyA | -
Threonine aldolase | L-Threonine → Acetaldehyde + Glycine | cytosol | 4.1.2.5 | BACPLE_RS04140 or glyA | -